One subsystem of blankName (saracardoso/Metabolic_Models), a genome-scale metabolic model of Homo sapiens: 106 reactions and 109 genes.

- O2 + phenylalanine + tetrahydrobiopterin → dihydrobiopterin + H2O + tyrosine in the cytosol. MAR03940 (EC 1.14.16.1), encoded by PAH. PMID 3298976, 4074362.
- O2 + tetrahydrobiopterin + tyrosine → dihydrobiopterin + H2O + L-dopa in the cytosol. MAR06728 (EC 1.14.16.2), encoded by TH.
- L-dopa + SAM → 3-O-methyldopa + H+ + SAH in the cytosol. MAR06730 (EC 2.1.1.6), encoded by COMT or LRRC51 or TOMT. PMID 12075857.
- H+ + L-dopa → CO2 + dopamine in the cytosol. MAR06731 (EC 4.1.1.28), encoded by DDC.
- H2O + salsolinol ⇌ acetaldehyde + dopamine in the cytosol. MAR06734, no gene assigned. PMID 8891913, 10556560, 8891913, 10556560, 8891913, 10556560.
- 3-methoxytyramine + acetaldehyde ⇌ H2O + N-methylsalsolinol in the cytosol. MAR06765, no gene assigned. PMID 8891913, 10556560, 8891913, 8891913, 10556560, 10556560.
- H2O + salsolinol-1-carboxylate ⇌ dopamine + pyruvate in the cytosol. MAR06738, no gene assigned. PMID 10556560, 10556560, 8891914, 8891914, 8891914, 10556560.
- ascorbate + dopamine + O2 → dehydroascorbic acid + H2O + noradrenaline in the cytosol. MAR06741 (EC 1.14.17.1), encoded by DBH.
- 4,6,7-trihydroxy-1,2,3,4-tetrahydroisoquinoline + H2O ⇌ formaldehyde + noradrenaline in the cytosol. MAR06742, no gene assigned. PMID 8891913.
- 6,7-dihydroxy-1,2,3,4-tetrahydroisoquinoline + H2O ⇌ dopamine + formaldehyde in the cytosol. MAR06807, no gene assigned. PMID 8891913.
- dopamine + H2O + O2 → 3,4-dihydroxyphenylacetaldehyde + H+ + H2O2 + NH3 in the cytosol. MAR06758 (EC 1.4.3.4, 1.4.3.6, 1.4.3.21, 1.4.3.22), encoded by AOC1 or MAOB or AOC3 or AOC2 or MAOA.
- 3,4-dihydroxyphenylacetaldehyde + H2O + NAD+ → 3,4-dihydroxyphenylacetate + 2 H+ + NADH in the cytosol. MAR06760 (EC 1.2.1.5), encoded by ALDH3B1 or ALDH3A1 or ALDH3B2 or ALDH1A3.
- 3,4-dihydroxyphenylacetate + SAM → H+ + homovanillate + SAH in the cytosol. MAR06762 (EC 2.1.1.6), encoded by COMT or LRRC51 or TOMT.
- 3,4-dihydroxyphenylacetaldehyde + H2O + NADP+ → 3,4-dihydroxyphenylacetate + 2 H+ + NADPH in the cytosol. MAR06761 (EC 1.2.1.5), encoded by ALDH3B1 or ALDH3A1 or ALDH3B2 or ALDH1A3.
- dopamine + SAM → 3-methoxytyramine + H+ + SAH in the cytosol. MAR06763 (EC 2.1.1.6), encoded by COMT or LRRC51 or TOMT.
- 3-methoxytyramine + H2O + O2 → 3-methoxy-4-hydroxyphenylacetaldehyde + H+ + H2O2 + NH3 in the cytosol. MAR06764 (EC 1.4.3.4), encoded by MAOB or MAOA.
- 3-methoxy-4-hydroxyphenylacetaldehyde + H2O + NAD+ → 2 H+ + homovanillate + NADH in the cytosol. MAR06766 (EC 1.2.1.5), encoded by ALDH3B1 or ALDH3A1 or ALDH3B2 or ALDH1A3. PMID 17379813, 18621017.
- 3-methoxy-4-hydroxyphenylacetaldehyde + H2O + NADP+ → 2 H+ + homovanillate + NADPH in the cytosol. MAR06767 (EC 1.2.1.5), encoded by ALDH3B1 or ALDH3A1 or ALDH3B2 or ALDH1A3. PMID 1898068.
- dopamine + H2O2 → dopamine-O-quinone + 2 H2O in the cytosol. MAR06808 (EC 1.11.1.7), encoded by PRDX6 or EPX or PXDN or PXDNL or LPO. PMID 9164836.
- 5-S-glutathionyl-dopamine ⇌ dopamine-O-quinone + GSH in the cytosol. MAR06811 (EC 2.5.1.18), encoded by MGST1 or GSTO2 or GSTP1 or MGST2 or GSTT2 or GSTZ1 or GSTT2B or GSTM1 or GSTM5 or GSTM3 or MGST3 or GSTO1 or HPGDS or GSTM4 or GSTA4 or GSTA3 or GSTA5 or GSTK1 or GSTM2 or GSTA1 or GSTA2. PMID 9164836, 10903891.
- dopamine-O-quinone + H2O2 → dopaminochrome + H+ + 2 H2O in the cytosol. MAR06813 (EC 1.11.1.7, 1.11.1.8, 1.11.2.2), encoded by MPO or TPO or PRDX6 or EPX or LPO.
- dopaminochrome + H+ + NADPH ⇌ leukoaminochrome + NADP+ in the cytosol. MAR06817 (EC 1.6.5.5), encoded by CRYZ. PMID 9164836.
- 5-S-glutathionyl-L-dopa ⇌ GSH + L-dopaquinone in the cytosol. MAR06883 (EC 2.5.1.18), encoded by MGST1 or GSTO2 or GSTP1 or MGST2 or GSTT2 or GSTZ1 or GSTT2B or GSTM1 or GSTM5 or GSTM3 or MGST3 or GSTO1 or HPGDS or GSTM4 or GSTA4 or GSTA3 or GSTA5 or GSTK1 or GSTM2 or GSTA1 or GSTA2. PMID 10903891, 10903891, 10903891, 10903891.
- 2-carboxy-2,3-dihydro-5,6-dihydroxyindole + H+ ⇌ L-dopaquinone in the cytosol. MAR06875, no gene assigned. PMID 11744399.
- 2-carboxy-2,3-dihydro-5,6-dihydroxyindole + L-dopaquinone ⇌ L-dopa + L-dopachrome in the cytosol. MAR06876, no gene assigned. PMID 11744399.
- L-dopachrome → 5,6-dihydroxyindole-2-carboxylate in the cytosol. MAR06888 (EC 5.3.3.12), encoded by DCT.
- 5-S-cysteinyldopa ⇌ cysteine + L-dopaquinone in the cytosol. MAR06877, no gene assigned. PMID 8931873, 8819121, 8819121, 8931873, 8819121, 8931873.
- noradrenaline + SAM → adrenaline + H+ + SAH in the cytosol. MAR06743 (EC 2.1.1.28), encoded by PNMT.
- adrenaline + H2O + O2 → 3,4-dihydroxymandelaldehyde + H2O2 + methylamine in the cytosol. MAR06745 (EC 1.4.3.4), encoded by MAOB or MAOA.
- 3,4-dihydroxymandelaldehyde + H2O + NAD+ → 3,4-dihydroxymandelate + 2 H+ + NADH in the cytosol. MAR06753 (EC 1.2.1.5), encoded by ALDH3B1 or ALDH3A1 or ALDH3B2 or ALDH1A3. PMID 10424772, 11958479, 3466164.
- 3,4-dihydroxymandelate + SAM ⇌ H+ + SAH + vanillylmandelate in the cytosol. MAR06755 (EC 2.1.1.6), encoded by COMT or LRRC51 or TOMT.
- 3,4-dihydroxymandelaldehyde + H2O + NADP+ → 3,4-dihydroxymandelate + 2 H+ + NADPH in the cytosol. MAR06754 (EC 1.2.1.5), encoded by ALDH3B1 or ALDH3A1 or ALDH3B2 or ALDH1A3. PMID 11790142, 12604221.
- 3,4-dihydroxymandelaldehyde + H+ + NADH ⇌ 3,4-dihydroxyphenylethyleneglycol + NAD+ in the cytosol. MAR06756 (EC 1.1.1.1), encoded by ADHFE1 or ADH6 or ADH1A or ADH7 or ADH1B or ADH5 or ADH4 or ADH1C.
- adrenaline + SAM → H+ + L-metanephrine + SAH in the cytosol. MAR06746 (EC 2.1.1.6), encoded by COMT or LRRC51 or TOMT.
- H2O + L-metanephrine + O2 → 3-methoxy-4-hydroxyphenylglycolaldehyde + H2O2 + methylamine in the cytosol. MAR06747 (EC 1.4.3.4), encoded by MAOB or MAOA.
- 3-methoxy-4-hydroxyphenylglycolaldehyde + H2O + NAD+ → 2 H+ + NADH + vanillylmandelate in the cytosol. MAR06748 (EC 1.2.1.5), encoded by ALDH3B1 or ALDH3A1 or ALDH3B2 or ALDH1A3. PMID 17379813, 18621017.
- 3-methoxy-4-hydroxyphenylglycolaldehyde + H2O + NADP+ → 2 H+ + NADPH + vanillylmandelate in the cytosol. MAR06749 (EC 1.2.1.5), encoded by ALDH3B1 or ALDH3A1 or ALDH3B2 or ALDH1A3. PMID 17379813, 18621017.
- noradrenaline + SAM → H+ + normetanephrine + SAH in the cytosol. MAR06750 (EC 2.1.1.6), encoded by COMT or LRRC51 or TOMT.
- H2O + normetanephrine + O2 → 3-methoxy-4-hydroxyphenylglycolaldehyde + H+ + H2O2 + NH3 in the cytosol. MAR06751 (EC 1.4.3.4), encoded by MAOB or MAOA.
- H2O + noradrenaline + O2 → 3,4-dihydroxymandelaldehyde + H+ + H2O2 + NH3 in the cytosol. MAR06752 (EC 1.4.3.4), encoded by MAOB or MAOA.
- 2 H+ + O2 + tyrosine → H2O + L-dopa in the cytosol. MAR06729 (EC 1.14.18.1), encoded by TYR.
- AKG + tyrosine → 4-hydroxyphenylpyruvate + glutamate in the cytosol. MAR06768 (EC 2.6.1.1, 2.6.1.5, 2.6.1.57), encoded by GOT1 or GOT2 or TAT. PMID 15865, 3207426, 4396841, 7719646, 7999802.
- 4-hydroxyphenylpyruvate + O2 → CO2 + homogentisate in the cytosol. MAR06772 (EC 1.13.11.27), encoded by HPD. PMID 2014797, 3037254, 4627454.
- homogentisate + O2 → 4-maleylacetoacetate + H+ in the cytosol. MAR06774 (EC 1.13.11.5), encoded by HGD. PMID 7705358, 9244427.
- 4-maleylacetoacetate → fumarylacetoacetate in the cytosol. MAR06776 (EC 5.2.1.2), encoded by GSTZ1.
- fumarylacetoacetate + H2O → acetoacetate + fumarate + H+ in the cytosol. MAR06778 (EC 3.7.1.2), encoded by FAH. PMID 8364576.
- 4-hydroxyphenylpyruvate + H+ + NADH → 4-hydroxyphenyllactate + NAD+ in the cytosol. MAR06782 (EC 1.1.1.222, 1.1.1.237), no gene assigned.
- 4-hydroxyphenyllactate → 4-coumarate + H2O in the cytosol. MAR06783, no gene assigned.
- 4-coumarate + ATP + CoA → 4-coumaroyl-CoA + AMP + PPi in the cytosol. MAR06784 (EC 6.2.1.12), no gene assigned.
- 4-coumaroyl-CoA + CoA + H2O + NAD+ → 4-hydroxybenzoyl-CoA + acetyl-CoA + H+ + NADH in the cytosol. MAR06785, no gene assigned.
- 4-hydroxybenzoyl-CoA + H2O → 4-hydroxybenzoate + CoA + H+ in the cytosol. MAR06786 (EC 3.1.2.23), no gene assigned.
- 4-hydroxy-2-quinolinecarboxylic acid + glutamate + H2O ⇌ AKG + kynurenine in the cytosol. MAR04222 (EC 2.6.1.7), encoded by AADAT or KYAT3 or KYAT1. PMID 10756023, 10756023.
- 3-hydroxy-L-kynurenine + AKG → 4-(2-amino-3-hydroxyphenyl)-2,4-dioxobutanoate + glutamate in the cytosol. MAR04244 (EC 2.6.1.7), encoded by AADAT or KYAT3 or KYAT1. PMID 1017797.
- 4-(2-amino-3-hydroxyphenyl)-2,4-dioxobutanoate → H2O + xanthurenate in the cytosol. MAR04245, no gene assigned. PMID 18124509, 6027578.
- 3-hydroxy-L-kynurenine + AKG ⇌ glutamate + H2O + xanthurenate in the cytosol. MAR04246 (EC 2.6.1.7), encoded by AADAT or KYAT3 or KYAT1. PMID 10559215, 8908429.
- AKG + phenylalanine ⇌ glutamate + phenylpyruvate in the cytosol. MAR06725 (EC 2.6.1.1, 2.6.1.5, 2.6.1.57), encoded by GOT1 or GOT2 or TAT.
- O2 + phenylpyruvate → 2-hydroxyphenylacetate + CO2 in the cytosol. MAR06726 (EC 1.13.11.27), encoded by HPD.
- 3-hydroxy-L-kynurenine + H2O + NADP+ ⇌ H+ + kynurenine + NADPH + O2 in the cytosol. MAR04220 (EC 1.14.13.9), encoded by KMO.
- H2O + kynurenine → alanine + anthranilate + H+ in the cytosol. MAR04224 (EC 3.7.1.3), encoded by KYNU. PMID 12850267, 2243296, 2732805, 377059, 501446, 6027578, 6466295.
- 2 H+ + kynurenine + UDP-glucuronate → 3-hydroxykynurenine-O-beta-D-glucoside + UDP in the cytosol. MAR06720, no gene assigned.
- 3-hydroxykynurenine-O-beta-D-glucoside + NADH → 4-(2-amino-3-hydroxyphenyl)-4-oxobutanoic acid-O-glucoside + NAD+ + NH3 in the cytosol. MAR06721 (EC 3.5.4.-), no gene assigned. PMID 10409626.
- H2O + O2 + tyrosine → 4-hydroxyphenylpyruvate + H+ + H2O2 + NH3 in the cytosol. MAR06770 (EC 1.4.3.2), encoded by IL4I1. PMID 15865, 3207426, 4396841, 7719646, 7999802.
- H+ + tyrosine → CO2 + tyramine in the cytosol. MAR06787 (EC 4.1.1.28), encoded by DDC.
- H2O + O2 + tyramine → 4-hydroxyphenylacetaldehyde + H+ + H2O2 + NH3 in the cytosol. MAR06789 (EC 1.4.3.4, 1.4.3.21), encoded by AOC1 or MAOB or AOC3 or AOC2 or MAOA.
- 4-hydroxyphenylacetaldehyde + H2O + NAD+ → 4-hydroxyphenylacetate + 2 H+ + NADH in the cytosol. MAR06790 (EC 1.2.1.5), encoded by ALDH3B1 or ALDH3A1 or ALDH3B2 or ALDH1A3.
- 4-hydroxyphenylacetaldehyde + H2O + NADP+ → 4-hydroxyphenylacetate + 2 H+ + NADPH in the cytosol. MAR06791 (EC 1.2.1.5), encoded by ALDH3B1 or ALDH3A1 or ALDH3B2 or ALDH1A3.
- O2 + tyrosine → H2O + L-dopaquinone in the cytosol. MAR06874 (EC 1.14.18.1), encoded by TYR.
- O2 + tryptophan → L-formylkynurenine in the cytosol. MAR04214 (EC 1.13.11.11, 1.13.11.52), encoded by IDO1 or TDO2 or IDO2. PMID 10564724, 446865, 7514170.
- H2O + L-formylkynurenine → formate + H+ + kynurenine in the cytosol. MAR04216 (EC 3.5.1.49, 3.5.1.9), encoded by AFMID.
- H2O + L-formylkynurenine → alanine + formylanthranilate + H+ in the cytosol. MAR04218 (EC 3.7.1.3), encoded by KYNU. PMID 11354681, 162555, 17334708, 1772066.
- formylanthranilate + H2O → anthranilate + formate + H+ in the cytosol. MAR04219 (EC 3.5.1.9), encoded by AFMID. PMID 4140137, 4190298.
- 3-hydroxy-L-kynurenine + H2O → 3-hydroxyanthranilate + alanine in the cytosol. MAR04225 (EC 3.7.1.3), encoded by KYNU.
- 2-amino-3-carboxymuconate semialdehyde + H+ → 2-aminomuconate semialdehyde + CO2 in the cytosol. MAR04231 (EC 4.1.1.45), encoded by ACMSD. PMID 12140278.
- 2-aminomuconate semialdehyde ⇌ H+ + H2O + picolinic acid in the cytosol. MAR04232, no gene assigned. PMID 9291104.
- 2-aminomuconate semialdehyde + H2O + NAD+ → 2-aminomuconate + 2 H+ + NADH in the cytosol. MAR04233 (EC 1.2.1.32), no gene assigned.
- 2-aminomuconate + H2O + NADPH → 2-oxoadipate + NADP+ + NH3 in the cytosol. MAR04235 (EC 1.5.1.-), no gene assigned.
- glutaryl-CoA + H+ + ubiquinone → CO2 + crotonyl-CoA + ubiquinol in the mitochondria. MAR04242 (EC 1.3.8.6), encoded by GCDH. PMID 3081514.
- FAD + glutaryl-CoA + H+ → CO2 + crotonyl-CoA + FADH2 in the mitochondria. MAR04243 (EC 1.3.8.6), encoded by GCDH.
- H+ + tryptophan → CO2 + tryptamine in the cytosol. MAR06707 (EC 4.1.1.28), encoded by DDC.
- H2O + O2 + tryptamine → H+ + H2O2 + indole-3-acetaldehyde + NH3 in the cytosol. MAR06713 (EC 1.4.3.4, 1.4.3.22), encoded by AOC1 or MAOB or MAOA.
- H2O + indole-3-acetaldehyde + NAD+ → 2 H+ + indoleacetate + NADH in the cytosol. MAR06714 (EC 1.2.1.3), encoded by ALDH3A2 or ALDH2 or ALDH1B1 or ALDH9A1 or ALDH7A1.
- 5-hydroxy-L-tryptophan + O2 → 5-hydroxy-N-formylkynurenine in the cytosol. MAR06716 (EC 1.13.11.52), encoded by IDO1 or IDO2.
- 5-hydroxy-N-formylkynurenine + H2O → 5-hydroxykynurenine + formate + H+ in the cytosol. MAR06717 (EC 3.5.1.9), encoded by AFMID.
- 5-hydroxykynurenine + H+ → 5-hydroxykynurenamine + CO2 in the cytosol. MAR06718 (EC 4.1.1.28), encoded by DDC.
- 5-hydroxykynurenamine + O2 → 4,6-dihydroxyquinoline + H+ + H2O2 + NH3 in the cytosol. MAR06719 (EC 1.4.3.4), encoded by MAOB or MAOA.
- salsolinol + SAM → H+ + N-methylsalsolinol + SAH in the cytosol. MAR06736 (EC 2.1.1.6), encoded by COMT or LRRC51 or TOMT. PMID 10556560, 8891913, 10556560, 8891913, 10556560, 8891913, 10556560, 8891913.
- salsolinol-1-carboxylate → 1,2-dehydrosalsolinol + CO2 + 2 H+ in the cytosol. MAR06740 (EC 4.1.1.28), encoded by DDC. PMID 10556560, 8891913, 10556560, 8891913, 10556560, 8891913, 10556560, 8891913.
- 3,5-diiodo-L-thyronine + NADPH ⇌ 3-monoiodo-L-thyronine + iodide + NADP+ in the endoplasmic reticulum. MAR06849 (EC 1.97.1.10), encoded by DIO2 or DIO1.
- 3,5-diiodo-L-thyronine + iodide + NADP+ ⇌ NADPH + triiodothyronine in the endoplasmic reticulum. MAR06841 (EC 1.97.1.10), encoded by DIO2 or DIO1.
- O2 + phenylalanine → 2-phenylacetamide + CO2 + H2O in the cytosol. MAR07628 (EC 1.11.1.7), encoded by PRDX6 or EPX or PXDN or PXDNL or LPO.
- 2-phenylacetamide + H2O → H+ + NH3 + phenylacetate in the cytosol. MAR07756 (EC 3.5.1.4), encoded by FAAH2.
- ATP + CoA + phenylacetate → AMP + phenylacetyl-CoA + PPi in the cytosol. MAR08794, no gene assigned.
- glutamine + phenylacetyl-CoA → CoA + phenylacetylglutamine in the cytosol. MAR08795, no gene assigned.
- glycine + phenylacetyl-CoA → CoA + H+ + phenylacetylglycine in the cytosol. MAR08796 (EC 2.3.1.13), encoded by GLYAT.
- O2 + phenylalanine + tetrahydrobiopterin → 4alpha-hydroxytetrahydrobiopterin + tyrosine in the cytosol. MAR08539 (EC 1.14.16.1), encoded by PAH.
- 3,3-diiodo-L-thyronine + iodide + NADP+ ⇌ NADPH + triiodothyronine in the cytosol. MAR06826 (EC 1.97.1.10, 1.97.1.11), encoded by DIO3 or DIO2 or DIO1.
- iodide + NADP+ + triiodothyronine ⇌ NADPH + thyroxine in the cytosol. MAR06854 (EC 1.97.1.10), encoded by DIO2 or DIO1.
- 3,3-diiodo-L-thyronine + PAPS → 3,3-diiodo-L-thyronine-4-O-sulfate + H+ + PAP in the cytosol. MAR06829 (EC 2.8.2.-), encoded by NDST1 or UST or CHST10 or CHST8 or SULT4A1 or CHST5 or HS6ST1 or NDST4 or CHST4 or CHST7 or HS2ST1 or CHST9 or GAL3ST2 or NDST3 or NDST2 or HS6ST2 or SULT1B1 or CHST2 or GAL3ST3 or CHST6 or HS6ST3 or GAL3ST4 or SULT1C4 or SULT1C2. PMID 10199779, 9463486, 8767510, 11397879, 12039030.
- 3,3-diiodo-L-thyronine-4-O-sulfate + H2O → 3,3-diiodo-L-thyronine + H+ + sulfate in the cytosol. MAR06831 (EC 3.1.6.2), encoded by STS. PMID 8767510, 2765556, 7263841, 11861502, 3988241.
- 3,3-diiodo-L-thyronine + iodide + NADP+ ⇌ NADPH + reverse triiodthyronine in the cytosol. MAR06834 (EC 1.97.1.10), encoded by DIO2 or DIO1.
- PAPS + reverse triiodthyronine → 3,5,3-triiodothyronine-4-sulfate + H+ + PAP in the cytosol. MAR06838 (EC 2.8.2.-), encoded by SULT1B1 or SULT1C2. PMID 10199779, 9463486, 8767510, 11397879, 12039030.
- 3,5,3-triiodothyronine-4-sulfate + H2O → H+ + reverse triiodthyronine + sulfate in the cytosol. MAR06839 (EC 3.1.6.2), encoded by STS. PMID 3988241, 8767510, 2765556, 7263841, 11861502.
- 3,5-diiodo-L-thyronine + PAPS → 3,5-diiodo-L-thyronine-4-O-sulfate + H+ + PAP in the cytosol. MAR06844 (EC 2.8.2.-), encoded by SULT1B1 or SULT1C2. PMID 10199779, 9463486, 8767510, 11397879, 12039030.
- 3,5-diiodo-L-thyronine-4-O-sulfate + H2O → 3,5-diiodo-L-thyronine + H+ + sulfate in the cytosol. MAR06845 (EC 3.1.6.2), encoded by STS. PMID 3988241, 8767510, 2765556, 7263841, 11861502.
- 3-monoiodo-L-thyronine + PAPS → 3-monoiodo-L-thyronine-4-O-sulfate + H+ + PAP in the cytosol. MAR06850 (EC 2.8.2.-), encoded by SULT1B1 or SULT1C2. PMID 10199779, 9463486, 8767510, 11397879, 12039030.
- 3-monoiodo-L-thyronine-4-O-sulfate + H2O → 3-monoiodo-L-thyronine + H+ + sulfate in the cytosol. MAR06851 (EC 3.1.6.2), encoded by STS. PMID 3988241, 8767510, 2765556, 7263841, 11861502.

Genes: PAH, IDO1, TDO2, IDO2, AFMID, KYNU, KMO, AADAT, KYAT3, KYAT1, ACMSD, GCDH, DDC, AOC1, MAOB, MAOA, ALDH3A2, ALDH2, ALDH1B1, ALDH9A1, ALDH7A1, GOT1, GOT2, TAT, HPD, TH, TYR, COMT, LRRC51, TOMT, DBH, PNMT, ALDH3B1, ALDH3A1, ALDH3B2, ALDH1A3, ADHFE1, ADH6, ADH1A, ADH7, ADH1B, ADH5, ADH4, ADH1C, AOC3, AOC2, IL4I1, HGD, GSTZ1, FAH, PRDX6, EPX, PXDN, PXDNL, LPO, MGST1, GSTO2, GSTP1, MGST2, GSTT2, GSTT2B, GSTM1, GSTM5, GSTM3, MGST3, GSTO1, HPGDS, GSTM4, GSTA4, GSTA3, GSTA5, GSTK1, GSTM2, GSTA1, GSTA2, MPO, TPO, CRYZ, DIO3, DIO2, DIO1, NDST1, UST, CHST10, CHST8, SULT4A1, CHST5, HS6ST1, NDST4, CHST4, CHST7, HS2ST1, CHST9, GAL3ST2, NDST3, NDST2, HS6ST2, SULT1B1, CHST2, GAL3ST3, CHST6, HS6ST3, GAL3ST4, SULT1C4, SULT1C2, STS, DCT, FAAH2, GLYAT

Subsystem: Phenylalanine, tyrosine and tryptophan biosynthesis